Pathway: Atrazine degradation - Sphingobium sp. YBL2
KEGG pathway syb00791
Organism: Sphingobium sp. YBL2 (Prokaryotes > Bacteria > Alphaproteobacteria > Sphingobium)
Derived from the reference map by orthology, which does not show that the pathway is active here.
Only part of this genome's gene assignments is listed here.
Class: Metabolism > Xenobiotics biodegradation and metabolism

## Reactions
  Urea => Urea-1-carboxylate. ATP + Urea + HCO3- <=> ADP + Orthophosphate + Urea-1-carboxylate (R00774, EC 6.3.4.6). Catalysed by urea/guanidine carboxylase: TZ53_06900.
  Urea-1-carboxylate => CO2. Urea-1-carboxylate + H2O <=> 2 CO2 + 2 Ammonia (R00005, EC 3.5.1.54). Catalysed by allophanate hydrolase: TZ53_06895.
  ATP + Guanidine + HCO3- <=> ADP + Orthophosphate + Carboxyguanidine (R13626, EC 6.3.4.26). Catalysed by urea/guanidine carboxylase: TZ53_06900.
  Carboxyguanidine + H2O <=> Urea-1-carboxylate + Ammonia (R13628, EC 3.5.1.140). Catalysed by carboxyguanidine deiminase: TZ53_06910; carboxyguanidine deiminase: TZ53_06905.
